One subsystem of Path2Models BMID000000141569, a genome-scale metabolic model of Fervidobacterium pennivorans (strain DSM 9078 / Ven5): 76 reactions and 53 genes.
The model assigns no subsystems; reactions are grouped by the KEGG pathway of their KEGG reaction, so a group may be only a fragment of its pathway. Arrows are two-way because the pipeline did not curate directions.

1. ATP:pyruvate 2-O-phosphotransferase, EC 2.7.1.40
   pyruvate + ATP ⇌ H(+) + ADP + phosphoenolpyruvate  (intracellular)
   Genes: Ferpe_1273 or Ferpe_1142

2. GTP:pyruvate 2-O-phosphotransferase, EC 2.7.1.40
   H(+) + pyruvate + GTP ⇌ H(+) + GDP(2-) + phosphoenolpyruvate  (intracellular)
   Genes: Ferpe_1273 or Ferpe_1142

3. 2'-Deoxyguanosine 5'-diphosphate:oxidized-thioredoxin 2'-oxidoreductase, EC 1.17.4.1
   thioredoxin + GDP(2-) ⇌ thioredoxin disulfide + H2O + dGDP  (intracellular)
   Genes: Ferpe_0850

4. ATP:dGMP phosphotransferase, EC 2.7.4.12, 2.7.4.8
   dGDP + ADP ⇌ ATP + dGMP(2-)  (intracellular)
   Genes: Ferpe_1963

5. 2'-Deoxyguanosine 5'-monophosphate phosphohydrolase, EC 3.1.3.2, 3.1.3.31, 3.1.3.5, 3.1.3.6, 3.6.1.11
   H2O + dGMP(2-) ⇌ 2'-deoxyguanosine + phosphate  (intracellular)
   Genes: Ferpe_0699 or Ferpe_0915 or Ferpe_1299

6. Deoxyguanosine:orthophosphate ribosyltransferase, EC 2.4.2.1, 2.4.2.4
   guanine + 2-deoxy-alpha-D-ribose 1-phosphate(2-) ⇌ 2'-deoxyguanosine + phosphate  (intracellular)
   Genes: Ferpe_0172 or Ferpe_0787

7. ATP:deoxyguanosine 5'-phosphotransferase, EC 2.7.1.113, 2.7.1.74
   H(+) + dGMP(2-) + ADP ⇌ ATP + 2'-deoxyguanosine  (intracellular)
   Genes: Ferpe_0699 or Ferpe_0915 or Ferpe_1299

8. 2'-Deoxyguanosine 5'-triphosphate diphosphohydrolase, EC 3.5.4.25, 3.6.1.-, 3.6.1.19, 3.6.1.23, 3.6.1.55, 3.6.1.56
   H2O + dGTP(3-) ⇌ H(+) + diphosphate(3-) + dGMP(2-)  (intracellular)
   Genes: Ferpe_0044 or Ferpe_1281

9. 5-phosphoribosylamine:diphosphate phospho-alpha-D-ribosyltransferase (glutamate-amidating), EC 2.4.2.14
   H2O + L-glutamine zwitterion + 5-phosphoribosyl diphosphate ⇌ diphosphate(3-) + 5-phosphonato-D-ribosylaminium(1-) + L-glutamate  (intracellular)
   Genes: Ferpe_1965

10. Xanthosine-5'-phosphate:L-glutamine amido-ligase (AMP-forming), EC 6.3.4.1, 6.3.5.2
   H2O + 5'-xanthylate(2-) + ATP + L-glutamine zwitterion ⇌ 2 H(+) + diphosphate(3-) + GMP(3-) + AMP + L-glutamate  (intracellular)
   Genes: Ferpe_0258 or Ferpe_0718

11. 5'-Phosphoribosylformylglycinamide:L-glutamine amido-ligase (ADP-forming), EC 6.3.5.3
   H2O + ATP + L-glutamine zwitterion + N(2)-formyl-N(1)-(5-phospho-D-ribosyl)glycinamide(2-) ⇌ H(+) + 2-(Formamido)-N1-(5-prime-phosphoribosyl)acetamidine + ADP + L-glutamate + phosphate  (intracellular)
   Genes: Ferpe_1374 or Ferpe_1375 or Ferpe_1376

12. 2-(Formamido)-N1-(5-phosphoribosyl)acetamidine cyclo-ligase (ADP-forming), EC 6.3.3.1
   H(+) + ATP + 2-(Formamido)-N1-(5-prime-phosphoribosyl)acetamidine ⇌ H(+) + 5-amino-1-(5-phosphonato-D-ribosyl)imidazol-3-ium + ADP + phosphate  (intracellular)
   Genes: Ferpe_1969

13. 5-amino-1-(5-phospho-D-ribosyl)imidazole:carbon-dioxide ligase (ADP-forming), EC 6.3.4.18
   2 H(+) + 5-carboxylatoamino-1-(5-O-phosphonato-D-ribosyl)imidazole(3-) + ADP + phosphate ⇌ ATP + 5-amino-1-(5-phosphonato-D-ribosyl)imidazol-3-ium + bicarbonate  (intracellular)
   Genes: Ferpe_1371

14. Xanthosine-5'-phosphate:ammonia ligase (AMP-forming), EC 6.3.4.1, 6.3.5.2
   2 H(+) + diphosphate(3-) + GMP(3-) + AMP ⇌ NH4(+) + 5'-xanthylate(2-) + ATP  (intracellular)
   Genes: Ferpe_0258 or Ferpe_0718

15. ATP:carbamate phosphotransferase, EC 2.7.2.2
   2 H(+) + carbamoyl phosphate(2-) + ADP ⇌ CO(2) + NH4(+) + ATP  (intracellular)
   Genes: Ferpe_2062

16. IMP:NAD+ oxidoreductase, EC 1.1.1.205
   H(+) + NADH(2-) + 5'-xanthylate(2-) ⇌ IMP(2-) + H2O + NAD(+)  (intracellular)
   Genes: Ferpe_0354

17. IMP:L-aspartate ligase (GDP-forming), EC 6.3.4.4
   H(+) + IMP(2-) + L-aspartate(1-) + GTP ⇌ 2 H(+) + GDP(2-) + N(6)-(1,2-dicarboxylatoethyl)-AMP(4-) + phosphate  (intracellular)
   Genes: Ferpe_1656

18. N6-(1,2-dicarboxyethyl)AMP AMP-lyase (fumarate-forming), EC 4.3.2.2
   AMP + fumarate(2-) ⇌ N(6)-(1,2-dicarboxylatoethyl)-AMP(4-)  (intracellular)
   Genes: Ferpe_1988

19. ATP:GMP phosphotransferase, EC 2.7.4.8
   H(+) + GMP(3-) + ATP ⇌ GDP(2-) + ADP  (intracellular)
   Genes: Ferpe_1963

20. polyribonucleotide:phosphate guanylyltransferase, EC 2.7.7.8
   A 3'-phosphopolynucleotide + phosphate ⇌ GDP(2-) + A 3'-phosphopolynucleotide  (intracellular)
   Genes: Ferpe_0191

21. polyribonucleotide:phosphate adenylyltransferase, EC 2.7.7.8
   A 3'-phosphopolynucleotide + phosphate ⇌ A 3'-phosphopolynucleotide + ADP  (intracellular)
   Genes: Ferpe_0191

22. ATP:polynucleotide adenylyltransferase, EC 2.7.7.19, 2.7.7.48, 2.7.7.6
   ATP + A 3'-phosphopolynucleotide ⇌ diphosphate(3-) + A 3'-phosphopolynucleotide  (intracellular)
   Genes: Ferpe_1388 or Ferpe_1964 or Ferpe_2055 or Ferpe_2056

23. GTP:RNA guanylyltransferase (DNA-directed), EC 2.7.7.48, 2.7.7.6
   A 3'-phosphopolynucleotide + GTP ⇌ diphosphate(3-) + A 3'-phosphopolynucleotide  (intracellular)
   Genes: Ferpe_1388 or Ferpe_1964 or Ferpe_2055 or Ferpe_2056

24. Deoxyadenosine 5'-triphosphate:DNA deoxynucleotidyltransferase (DNA-directed), EC 2.7.7.7
   diphosphate(3-) + DNA ⇌ dATP + DNA  (intracellular)
   Genes: Ferpe_0211 or Ferpe_0235 or Ferpe_0428 or Ferpe_0774 or Ferpe_1046 or Ferpe_1094 or Ferpe_1608 or Ferpe_1920

25. 2'-Deoxyadenosine 5'-triphosphate:oxydized-thioredoxin 2'-oxidoreductase, EC 1.17.4.2
   thioredoxin + ATP ⇌ thioredoxin disulfide + H2O + dATP  (intracellular)
   Genes: Ferpe_0704 or Ferpe_1491

26. ATP:dADP phosphotransferase, EC 2.7.4.6
   ATP + dADP ⇌ dATP + ADP  (intracellular)
   Genes: Ferpe_1142 or Ferpe_1273

27. dATP:pyruvate 2-O-phosphotransferase, EC 2.7.1.40
   pyruvate + dATP ⇌ H(+) + dADP + phosphoenolpyruvate  (intracellular)
   Genes: Ferpe_1273 or Ferpe_1142

28. 2'-Deoxyadenosine 5'-diphosphate:oxidized-thioredoxin 2'-oxidoreductase, EC 1.17.4.1
   thioredoxin + ADP ⇌ thioredoxin disulfide + H2O + dADP  (intracellular)
   Genes: Ferpe_0850

29. ATP:dAMP phosphotransferase, EC 2.7.4.11, 2.7.4.3
   dADP + ADP ⇌ ATP + dAMP  (intracellular)
   Genes: Ferpe_1395

30. 2'-Deoxyadenosine 5'-monophosphate phosphohydrolase, EC 3.1.3.5
   H2O + dAMP ⇌ 2'-deoxyadenosine + phosphate  (intracellular)
   Genes: Ferpe_0699 or Ferpe_0915 or Ferpe_1299

31. Deoxyadenosine:orthophosphate ribosyltransferase, EC 2.4.2.1, 2.4.2.4
   adenine + 2-deoxy-alpha-D-ribose 1-phosphate(2-) ⇌ 2'-deoxyadenosine + phosphate  (intracellular)
   Genes: Ferpe_0172 or Ferpe_0787

32. ATP:deoxyadenosine 5'-phosphotransferase, EC 2.7.1.74, 2.7.1.76
   H(+) + dAMP + ADP ⇌ ATP + 2'-deoxyadenosine  (intracellular)
   Genes: Ferpe_0699 or Ferpe_0915 or Ferpe_1299

33. 2'-Deoxyguanosine 5'-triphosphate:oxydized-thioredoxin 2'-oxidoreductase, EC 1.17.4.2
   thioredoxin + GTP ⇌ thioredoxin disulfide + H2O + dGTP(3-)  (intracellular)
   Genes: Ferpe_0704 or Ferpe_1491

34. ATP:dGDP phosphotransferase, EC 2.7.4.6
   H(+) + ATP + dGDP ⇌ dGTP(3-) + ADP  (intracellular)
   Genes: Ferpe_1142 or Ferpe_1273

35. Deoxyguanosine 5'-triphosphate:DNA deoxynucleotidyltransferase (DNA-directed), EC 2.7.7.7
   diphosphate(3-) + DNA ⇌ dGTP(3-) + DNA  (intracellular)
   Genes: Ferpe_0211 or Ferpe_0235 or Ferpe_0428 or Ferpe_0774 or Ferpe_1046 or Ferpe_1094 or Ferpe_1608 or Ferpe_1920

36. dGTP:pyruvate 2-O-phosphotransferase, EC 2.7.1.40
   pyruvate + dGTP(3-) ⇌ H(+) + dGDP + phosphoenolpyruvate  (intracellular)
   Genes: Ferpe_1273 or Ferpe_1142

37. AMP:diphosphate phospho-D-ribosyltransferase, EC 2.4.2.7, 2.4.2.8
   adenine + 5-phosphoribosyl diphosphate ⇌ diphosphate(3-) + AMP  (intracellular)
   Genes: Ferpe_1508

38. IMP:diphosphate phospho-D-ribosyltransferase, EC 2.4.2.8
   hypoxanthine + 5-phosphoribosyl diphosphate ⇌ diphosphate(3-) + IMP(2-)  (intracellular)
   Genes: Ferpe_2046

39. Inosine 5'-monophosphate phosphohydrolase, EC 3.1.3.1, 3.1.3.31, 3.1.3.5
   inosine + phosphate ⇌ IMP(2-) + H2O  (intracellular)
   Genes: Ferpe_0699 or Ferpe_0915 or Ferpe_1299

40. Inosine 5'-triphosphate pyrophosphohydrolase, EC 3.6.1.-, 3.6.1.19, 3.6.1.8
   H2O + ITP(3-) ⇌ H(+) + diphosphate(3-) + IMP(2-)  (intracellular)
   Genes: Ferpe_0044 or Ferpe_1281

41. IMP 1,2-hydrolase (decyclizing), EC 2.1.2.3, 3.5.4.10
   IMP(2-) + H2O ⇌ 5-formamido-1-(5-phospho-D-ribosyl)imidazole-4-carboxamide(2-)  (intracellular)
   Genes: Ferpe_1480 or Ferpe_1967

42. 10-Formyltetrahydrofolate:5'-phosphoribosyl-5-amino-4-imidazolecarboxamide formyltransferase, EC 2.1.2.3
   10-formyltetrahydrofolate(2-) + 5-amino-1-(5-phospho-D-ribosyl)imidazole-4-carboxamide(2-) ⇌ 5-formamido-1-(5-phospho-D-ribosyl)imidazole-4-carboxamide(2-) + (6S)-5,6,7,8-tetrahydrofolate  (intracellular)
   Genes: Ferpe_1480 or Ferpe_1967 or Ferpe_1358 or Ferpe_1966

43. 5-formaminoimidazole-4-carboxamide-1-beta-D-ribofuranosyl 5'-monophosphate synthetase, EC 6.3.4.-
   ATP + 5-amino-1-(5-phospho-D-ribosyl)imidazole-4-carboxamide(2-) + formate ⇌ 5-formamido-1-(5-phospho-D-ribosyl)imidazole-4-carboxamide(2-) + ADP + phosphate  (intracellular)
   Genes: Ferpe_1480 or Ferpe_1967

44. 10-Formyltetrahydrofolate:5'-phosphoribosylglycinamide formyltransferase, EC 2.1.2.2
   H(+) + N(2)-formyl-N(1)-(5-phospho-D-ribosyl)glycinamide(2-) + (6S)-5,6,7,8-tetrahydrofolate ⇌ 10-formyltetrahydrofolate(2-) + N(1)-(5-phospho-D-ribosyl)glycinamide(1-)  (intracellular)
   Genes: Ferpe_1966 or Ferpe_1358 or Ferpe_1480 or Ferpe_1967

45. 5-Phospho-D-ribosylamine:glycine ligase (ADP-forming), EC 6.3.4.13
   H(+) + N(1)-(5-phospho-D-ribosyl)glycinamide(1-) + ADP + phosphate ⇌ glycine + ATP + 5-phosphonato-D-ribosylaminium(1-)  (intracellular)
   Genes: Ferpe_1968

46. 5-Formiminotetrahydrofolate:glycine N-formiminotransferase, EC 2.1.2.4
   glycine + 5-formimidoyltetrahydrofolate(2-) ⇌ N-formimidoylglycine zwitterion + (6S)-5,6,7,8-tetrahydrofolate  (intracellular)
   Genes: Ferpe_1011

47. 5'-Inosinate phosphoribohydrolase, EC 3.2.2.12
   hypoxanthine + D-ribose 5-phosphate ⇌ IMP(2-) + H2O  (intracellular)
   Genes: Ferpe_2046

48. XMP:pyrophosphate phosphoribosyltransferase, EC 2.4.2.22, 2.4.2.8
   9H-xanthine + 5-phosphoribosyl diphosphate ⇌ diphosphate(3-) + 5'-xanthylate(2-)  (intracellular)
   Genes: Ferpe_2046

49. GMP:diphosphate 5-phospho-alpha-D-ribosyltransferase, EC 2.4.2.22, 2.4.2.7, 2.4.2.8
   guanine + 5-phosphoribosyl diphosphate ⇌ diphosphate(3-) + GMP(3-)  (intracellular)
   Genes: Ferpe_2046 or Ferpe_1508

50. Guanosine 5'-monophosphate phosphohydrolase, EC 3.1.3.1, 3.1.3.2, 3.1.3.25, 3.1.3.31, 3.1.3.5, 3.1.3.6, 3.6.1.11
   guanosine + phosphate ⇌ GMP(3-) + H2O  (intracellular)
   Genes: Ferpe_0699 or Ferpe_0915 or Ferpe_1299

51. GTP diphosphohydrolase (diphosphate-forming), EC 3.5.4.25, 3.6.1.19, 3.6.1.55, 3.6.1.8, 3.6.1.9
   H2O + GTP ⇌ H(+) + diphosphate(3-) + GMP(3-)  (intracellular)
   Genes: Ferpe_0044 or Ferpe_1281

52. XTP pyrophosphohydrolase, EC 3.6.1.-, 3.6.1.19
   H(+) + diphosphate(3-) + 5'-xanthylate(2-) ⇌ XTP(3-) + H2O  (intracellular)
   Genes: Ferpe_0044 or Ferpe_1281

53. 2'-Deoxyinosine-5'-triphosphate pyrophosphohydrolase, EC 3.6.1.-, 3.6.1.19
   dITP + H2O ⇌ H(+) + diphosphate(3-) + dIMP  (intracellular)
   Genes: Ferpe_0044 or Ferpe_1281

54. 1-(5'-Phosphoribosyl)-5-amino-4-imidazolecarboxamide:pyrophosphate phosphoribosyltransferase, EC 2.4.2.7
   5-phosphoribosyl diphosphate + 5-amino-4-imidazolecarboxyamide ⇌ diphosphate(3-) + 5-amino-1-(5-phospho-D-ribosyl)imidazole-4-carboxamide(2-)  (intracellular)
   Genes: Ferpe_1508

55. 1-(5'-Phosphoribosyl)-5-amino-4-(N-succinocarboxamide)-imidazole AMP-lyase, EC 4.3.2.2
   (2S)-2-[5-amino-1-(5-O-phosphonato-beta-D-ribosyl)imidazole-4-carboxamido]succinate ⇌ 5-amino-1-(5-phospho-D-ribosyl)imidazole-4-carboxamide(2-) + fumarate(2-)  (intracellular)
   Genes: Ferpe_1988

56. Xanthosine 5'-phosphate phosphohydrolase, EC 3.1.3.5
   H2O + 5'-xanthylate(2-) ⇌ xanthosine + phosphate  (intracellular)
   Genes: Ferpe_0699 or Ferpe_0915 or Ferpe_1299

57. Xanthosine:orthophosphate ribosyltransferase, EC 2.4.2.-, 2.4.2.1
   9H-xanthine + alpha-D-ribose 1-phosphate(2-) ⇌ xanthosine + phosphate  (intracellular)
   Genes: Ferpe_0172 or Ferpe_0787

58. ATP:GDP phosphotransferase, EC 2.7.4.6, 2.7.4.8
   H(+) + GTP + ADP ⇌ ATP + GDP(2-)  (intracellular)
   Genes: Ferpe_1142 or Ferpe_1273

59. ATP:D-ribose-5-phosphate diphosphotransferase, EC 2.7.6.1
   H(+) + AMP + 5-phosphoribosyl diphosphate ⇌ ATP + D-ribose 5-phosphate  (intracellular)
   Genes: Ferpe_0880

60. ADP-ribose ribophosphohydrolase, EC 3.6.1.-, 3.6.1.13, 3.6.1.21, 3.6.1.53
   H2O + ADP-D-ribose ⇌ 2 H(+) + AMP + D-ribose 5-phosphate  (intracellular)
   Genes: Ferpe_1031

61. 1-(5-Phosphoribosyl)-5-amino-4-carboxyimidazole:L-aspartate ligase (ADP-forming), EC 6.3.2.6
   H(+) + (2S)-2-[5-amino-1-(5-O-phosphonato-beta-D-ribosyl)imidazole-4-carboxamido]succinate + ADP + phosphate ⇌ ATP + L-aspartate(1-) + 5-amino-1-(5-phosphonato-D-ribosyl)imidazole-4-carboxylate  (intracellular)
   Genes: Ferpe_1373

62. 5-carboxyamino-1-(5-phospho-D-ribosyl)imidazole carboxymutase, EC 5.4.99.18
   5-amino-1-(5-phosphonato-D-ribosyl)imidazole-4-carboxylate ⇌ 5-carboxylatoamino-1-(5-O-phosphonato-D-ribosyl)imidazole(3-)  (intracellular)
   Genes: Ferpe_1372

63. ATP:ADP phosphatransferase, EC 2.4.2.12, 2.7.4.6, 3.6.4.10
   ATP + ADP ⇌ ATP + ADP  (intracellular)
   Genes: Ferpe_1142 or Ferpe_1273

64. ATP:AMP phosphotransferase, EC 2.7.4.3
   AMP + ATP ⇌ 2 ADP  (intracellular)
   Genes: Ferpe_1395

65. Deoxyinosine:orthophosphate ribosyltransferase, EC 2.4.2.1, 2.4.2.4
   hypoxanthine + 2-deoxy-alpha-D-ribose 1-phosphate(2-) ⇌ phosphate + 2'-deoxyinosine  (intracellular)
   Genes: Ferpe_0172 or Ferpe_0787

66. ATP:IDP phosphotransferase, EC 2.7.4.6
   H(+) + ATP + IDP ⇌ ITP(3-) + ADP  (intracellular)
   Genes: Ferpe_1142

67. ATP:GTP 3'-diphosphotransferase, EC 2.7.6.5
   H(+) + AMP + guanosine 3'-diphosphate 5'-triphosphate ⇌ ATP + GTP  (intracellular)
   Genes: Ferpe_1362

68. 2',3'-Cyclic GMP 3'-nucleotidohydrolase, EC 3.1.4.16
   H2O + 2',3'-cyclic GMP ⇌ H(+) + 3'-GMP  (intracellular)
   Genes: Ferpe_1001

69. 2',3'-Cyclic AMP 3'-nucleotidohydrolase, EC 3.1.4.16
   H2O + 2',3'-cyclic AMP ⇌ H(+) + 3'-AMP  (intracellular)
   Genes: Ferpe_1001

70. ATP:dIDP phosphotransferase, EC 2.7.4.6
   dIDP + ATP ⇌ dITP + ADP  (intracellular)
   Genes: Ferpe_1142

71. ATP:adenosine 5'-phosphotransferase, EC 2.7.1.20, 2.7.1.74
   H(+) + AMP + ADP ⇌ adenosine + ATP  (intracellular)
   Genes: Ferpe_0699 or Ferpe_0915 or Ferpe_1299

72. Adenosine 5'-monophosphate phosphohydrolase, EC 3.1.3.1, 3.1.3.2, 3.1.3.31, 3.1.3.5, 3.1.3.6, 3.6.1.11, 3.6.1.5, 3.6.1.9
   adenosine + phosphate ⇌ AMP + H2O  (intracellular)
   Genes: Ferpe_0699 or Ferpe_0915 or Ferpe_1299

73. Adenosine:phosphate alpha-D-ribosyltransferase, EC 2.4.2.1, 2.4.2.28
   adenosine + phosphate ⇌ adenine + alpha-D-ribose 1-phosphate(2-)  (intracellular)
   Genes: Ferpe_0172 or Ferpe_0787

74. Adenosine ribohydrolase, EC 3.2.2.1, 3.2.2.7, 3.2.2.8
   H2O + adenosine ⇌ adenine + beta-D-ribose  (intracellular)
   Genes: Ferpe_0172 or Ferpe_0787

75. inosine:phosphate alpha-D-ribosyltransferase, EC 2.4.2.1, 2.4.2.15, 2.4.2.44
   hypoxanthine + alpha-D-ribose 1-phosphate(2-) ⇌ inosine + phosphate  (intracellular)
   Genes: Ferpe_0172 or Ferpe_0787

76. guanosine:phosphate alpha-D-ribosyltransferase, EC 2.4.2.1, 2.4.2.15
   guanine + alpha-D-ribose 1-phosphate(2-) ⇌ guanosine + phosphate  (intracellular)
   Genes: Ferpe_0172 or Ferpe_0787

Genes: Ferpe_1273, Ferpe_1142, Ferpe_0880, Ferpe_0850, Ferpe_1965, Ferpe_1968, Ferpe_1966, Ferpe_1358, Ferpe_1480, Ferpe_1967, Ferpe_1969, Ferpe_1988, Ferpe_1373, Ferpe_0191, Ferpe_1388, Ferpe_1964, Ferpe_2055, Ferpe_2056, Ferpe_0704, Ferpe_1491, Ferpe_0211, Ferpe_0235, Ferpe_0428, Ferpe_0774, Ferpe_1046, Ferpe_1094, Ferpe_1608, Ferpe_1920, Ferpe_1395, Ferpe_1656, Ferpe_0699, Ferpe_0915, Ferpe_1299, Ferpe_1508, Ferpe_0172, Ferpe_0787, Ferpe_0354, Ferpe_0258, Ferpe_0718, Ferpe_2046, Ferpe_1963, Ferpe_1362, Ferpe_1374, Ferpe_1375, Ferpe_1376, Ferpe_0044, Ferpe_1281, Ferpe_1001, Ferpe_1031, Ferpe_2062, Ferpe_1371, Ferpe_1372, Ferpe_1011

Subsystem: Purine metabolism